One subsystem of 2702.495 (emmamglass/bacterialvaginosis_interactions), a genome-scale metabolic model of Gardnerella vaginalis: 8 reactions and 6 genes.
The model file names no subsystems; reactions are grouped by the subsystem or pathway that their identifiers have in BiGG, VMH, KEGG or MetaCyc, so a group may be only a fragment of its pathway.
Identifiers like gva:HMPREF0424_1105 are KEGG genes, often of other species, which seem to stand in for this genome's matching genes.

reaction | equation | compartment | EC | gene rule | PMID
Udp-N-Acetylmuramoyl-L-Alanyl-D-Glutamyl-L-Lysine:Alanyl-D-Alanine Ligase (Adp-Forming) | UDP-N-acetylmuramoyl-L-alanyl-D-glutamyl-L-lysine + ATP + Ala-Ala <-> UDP-N-acetylmuramoyl-L-alanyl-D-glutamyl-L-lysyl-D-alanyl-D-alanine + ADP + Phosphate + H+ | cytosol | 6.3.2.10 | gva:HMPREF0424_1105 or slac:SKTS_14590 | -
Undecaprenyl-diphosphate phosphohydrolase | Bactoprenyl diphosphate + H2O -> Undecaprenylphosphate + Phosphate + 2 H+ | cytosol | 3.6.1.27 | sif:Sinf_1524 | -
Udpmurac(Oyl-L-Ala-D-Gamma-Glu-L-Lys-D-Ala-D-Ala):Undecaprenyl-Phosphate Phospho-N-Acetylmuramoyl-Pentapeptide-Transferase | UDPMurAc(oyl-L-Ala-D-gamma-Glu-L-Lys-D-Ala-D-Ala) + Undecaprenylphosphate <-> MurAc(oyl-L-Ala-D-gamma-Glu-L-Lys-D-Ala-D-Ala)-diphospho- undecaprenol + UMP | cytosol | 2.7.8.13 | gva:HMPREF0424_1104 | -
Udp-N-Acetylmuramoyl-L-Alanyl-Gamma-D-Glutamyl-Meso-2,6-Diaminopimeloyl-D-Alanyl-D-Alanine:Undecaprenyl-Phosphate Phospho-N-Acetylmuramoyl-Pentapeptide-Transferase | Undecaprenylphosphate + UDP-N-acetylmuramoyl-L-alanyl-D-glutamyl-6-carboxy-L-lysyl-D-alanyl- D-alanine <-> UMP + Undecaprenyl-diphospho-N-acetylmuramoyl-L-alanyl-D-glutamyl-meso-2-6-diaminopimeloyl-D-alanyl-D-alanine | cytosol | 2.7.8.13 | gva:HMPREF0424_1104 | -
Udp-N-Acetyl-D-Glucosamine:Undecaprenyl-Diphospho-N-Acetylmuramoyl-L-Alanyl-Gamma-D-Glutamyl-Meso-2,6-Diaminopimeloyl-D-Alanyl-D-Alanine 4-Beta-N-Acetylglucosaminlytransferase | Undecaprenyl-diphospho-N-acetylmuramoyl-L-alanyl-D-glutamyl-meso-2-6-diaminopimeloyl-D-alanyl-D-alanine + UDP-N-acetylglucosamine <-> Undecaprenyl-diphospho-N-acetylmuramoyl--N-acetylglucosamine-L-ala-D-glu-meso-2-6-diaminopimeloyl-D-ala-D-ala + UDP | cytosol | 2.4.1.227 | lxy:O159_16300 or gva:HMPREF0424_1101 | -
Udp-N-Acetyl-D-Glucosamine:N-Acetyl-Alpha-D-Muramyl(Oyl-L-Ala-Gamma-D-Glu-L-Lys-D-Ala-D-Ala)-Diphosphoundecaprenol 4-Beta-N-Acetylglucosaminlytransferase | MurAc(oyl-L-Ala-D-gamma-Glu-L-Lys-D-Ala-D-Ala)-diphospho- undecaprenol + UDP-N-acetylglucosamine <-> Undecaprenyl-diphospho-N-acetylmuramoyl-(N-acetylglucosamine)-L-alanyl-gamma-D-glutamyl-L-lysyl-D-alanyl-D-alanine + UDP | cytosol | 2.4.1.227 | lxy:O159_16300 or gva:HMPREF0424_1101 | -
UDP-N-acetylmuramoyl-L-alanyl-D-glutamate:L-lysine ligase | ATP + L-Lysine + UDP-N-acetylmuramoyl-L-alanyl-D-glutamate -> UDP-N-acetylmuramoyl-L-alanyl-gamma-D-glutamyl-L-lysine + ADP + Phosphate + H+ | cytosol | 6.3.2.7 | - | -
UDP-N-acetylmuramoyl-L-alanyl-D-glutamyl-L-lysine:alanyl-D-alanine | ATP + Ala-Ala + UDP-N-acetylmuramoyl-L-alanyl-gamma-D-glutamyl-L-lysine -> UDPMurAc(oyl-L-Ala-D-gamma-Glu-L-Lys-D-Ala-D-Ala) + ADP + Phosphate + H+ | cytosol | 6.3.2.10 | - | -

Subsystem: Peptidoglycan biosynthesis